AGORA2 Streptococcus pneumoniae GA47502: Ubiquinone and other terpenoid-quinone biosynthesis
Organism: Streptococcus pneumoniae GA47502
18 reactions and 1 gene.

1. Chorismate pyruvate lyase (CHRPL), EC 4.1.3.40
   chorismate -> 4-hydroxybenzoate + Pyruvate  (cytosol)

2. Hydroxybenzoate octaprenyltransferase (HBZOPT), EC 2.5.1.39
   4-hydroxybenzoate + all-trans-Octaprenyl diphosphate -> 3-Octaprenyl-4-hydroxybenzoate + Diphosphate  (cytosol)

3. Octaprenyl-hydroxybenzoate decarboxylase (OPHBDC), EC 4.1.1.-
   3-Octaprenyl-4-hydroxybenzoate + H+ -> 2-Octaprenylphenol + CO2  (cytosol)

4. 2-Octaprenylphenol hydroxylase (anaerobic) (OPHHX3)
   2-Octaprenylphenol + 2 ATP + 3 H2O + NAD+ -> 2-Octaprenyl-6-hydroxyphenol + 2 ADP + 3 H+ + NADH + 2 phosphate  (cytosol)

5. 2-octaprenyl-6-hydroxyphenol methylase (OHPHM), EC 2.1.1.222, 2.1.1.64
   2-Octaprenyl-6-hydroxyphenol + S-Adenosyl-L-methionine -> 2-Octaprenyl-6-methoxyphenol + S-Adenosyl-L-homocysteine + H+  (cytosol)

6. 2-octaprenyl-6-methoxyphenol hydroxylase (anaerobic) (OMPHHX3), EC 1.14.13.-
   2-Octaprenyl-6-methoxyphenol + 2 ATP + 3 H2O + NAD+ -> 2-Octaprenyl-6-methoxy-1,4-benzoquinol + 2 ADP + 3 H+ + NADH + 2 phosphate  (cytosol)

7. 2-Octaprenyl-6-methoxy-benzoquinol methylase (OMBZLM), EC 2.1.1.201
   2-Octaprenyl-6-methoxy-1,4-benzoquinol + S-Adenosyl-L-methionine -> 2-Octaprenyl-3-methyl-6-methoxy- 1,4-benzoquinol + S-Adenosyl-L-homocysteine + H+  (cytosol)

8. 2-Octaprenyl-3-methyl-6-methoxy-1,4-benzoquinol hydroxylase (anaerobic) (OMMBLHX3), EC 1.14.13.-
   2-Octaprenyl-3-methyl-6-methoxy- 1,4-benzoquinol + 2 ATP + 3 H2O + NAD+ -> 2-Octaprenyl-3-methyl-5-hydroxy-6-methoxy-1,4-benzoquinol + 2 ADP + 3 H+ + NADH + 2 phosphate  (cytosol)

9. 3-Dimethylubiquinonol 3-methyltransferase (DMQMT), EC 2.1.1.64
   2-Octaprenyl-3-methyl-5-hydroxy-6-methoxy-1,4-benzoquinol + S-Adenosyl-L-methionine -> S-Adenosyl-L-homocysteine + H+ + Ubiquinol-8  (cytosol)

10. S-adenosylmethione:2-demthylmenaquinone methyltransferase (menaquinone 7), reversed (AMMQT7rev), EC 2.1.1.163
   S-Adenosyl-L-homocysteine + H+ + Menaquinone 7 -> 2-Demethylmenaquinone 7 + S-Adenosyl-L-methionine  (cytosol)

11. 1,4-dihydroxy-2-naphthoate polyprenyltransferase (DHNAOT7), EC 2.5.1.74
   2-Demethylmenaquinone 7 + CO2 + NADH + Diphosphate -> 1,4-Dihydroxy-2-naphthoate + all-trans-Heptaprenyl diphosphate + NAD+  (cytosol)

12. 1,4-dihydroxy-2-naphthoate octaprenyltransferase (DHNAOT4), EC 2.5.1.74
   1,4-Dihydroxy-2-naphthoate + H+ + all-trans-Octaprenyl diphosphate -> 2-Demethylmenaquinol 8 + CO2 + Diphosphate  (cytosol)

13. S-adenosylmethione:2-demthylmenaquinone methyltransferase (menaquinone 8) (AMMQT8r)
   2-Demethylmenaquinone 8 + S-Adenosyl-L-methionine <-> S-Adenosyl-L-homocysteine + H+ + Menaquinone 8  (cytosol)
   Genes: 760839.3.1693.peg

14. 2 succinyl 6 hydroxy 2 4 cyclohexadiene 1 carboxylate synthase (2S6HCC), EC 4.2.99.20, 2.2.1.9
   2-Oxoglutarate + H+ + Isochorismate <-> 2-Succinyl-6-hydroxy-2,4-cyclohexadiene-1-carboxylate + CO2 + Pyruvate  (cytosol)

15. O-succinylbenzoate-CoA synthase (SUCBZS), EC 4.2.1.-
   2-Succinyl-6-hydroxy-2,4-cyclohexadiene-1-carboxylate -> H2O + o-Succinylbenzoate  (cytosol)

16. o-succinylbenzoate-CoA ligase (SUCBZL), EC 6.2.1.26
   ATP + CoA + o-Succinylbenzoate -> AMP + Diphosphate + O-Succinylbenzoyl-CoA  (cytosol)

17. naphthoate synthase (NPHS), EC 4.1.3.36
   O-Succinylbenzoyl-CoA -> CoA + 1,4-Dihydroxy-2-naphthoate  (cytosol)

18. isochorismate synthase (ICHORS), EC 5.4.99.6
   chorismate <-> Isochorismate  (cytosol)